Model Exported from COBRA Toolbox (emilpaulitz/PCM): photorespiration
Organism: an organism or community that the file does not name
26 reactions and 12 genes.

1. RuBisCO (RBO_h_EXP_1), EC 4.1.1.39
   O2, oxygen + Ribulose 1,5-bisphosphate + 3 rubisco carboxylation/oxygenation constraint + 1.14905 prot_G00267 + 2.68069 prot_G01653 → 2 H+, proton + 3-Phosphoglycerate + 2-Phosphoglycolate  (chloroplast)
   Genes: ATKyr_1_CG10260 and ATKyr_1_1G59830

2. (S)-malate:NAD+ oxidoreductase (reversible) (R00342_REV), EC 1.1.1.37
   NADH + Oxaloacetate + H+, proton + 0.00214358 prot_G00904 → Malate + NAD+  (chloroplast)
   Genes: ATKyr_1_3G42910

3. (S)-malate:NAD+ oxidoreductase (R00342), EC 1.1.1.37
   Malate + NAD+ + 0.0020638 prot_G00904 → NADH + Oxaloacetate + H+, proton  (chloroplast)
   Genes: ATKyr_1_3G42910

4. 2-phosphoglycolate phosphohydrolase (R01334), EC 3.1.3.18
   H2O, water + 2-Phosphoglycolate + 0.0315963 prot_G01355 → Orthophosphate + Glycolate  (chloroplast)
   Genes: ATKyr_1_5G36630

5. glycolate transporter (t_GA)
   Glycolate [chloroplast] → Glycolate [cytosol] + photorespiration exchange constraint [chloroplast]

6. glycolate transporter (reversible) (t_GA_REV)
   Glycolate [cytosol] + photorespiration exchange constraint [chloroplast] → Glycolate [chloroplast]

7. glycerate transporter (reversible) (t_Gl_REV)
   D-glycerate [cytosol] + photorespiration exchange constraint [chloroplast] + 0.446876 prot_standard [chloroplast] → Glycerate [chloroplast]

8. GCEA kinase (GCEAK_h), EC 2.7.1.31
   Adenosine 5-triphosphate + Glycerate + 0.334758 prot_G00103 → Adenosine 5-diphosphate + H+, proton + 3-Phosphoglycerate  (chloroplast)
   Genes: ATKyr_1_1G72540

9. glycerate transporter (t_Gl)
   Glycerate [chloroplast] + 0.446876 prot_standard [chloroplast] → D-glycerate [cytosol] + photorespiration exchange constraint [chloroplast]

10. RuBisCO (RBO_h_EXP_10), EC 4.1.1.39
   O2, oxygen + Ribulose 1,5-bisphosphate + 3 rubisco carboxylation/oxygenation constraint + 1.14932 prot_G01280 + 3.0458 prot_G01591 → 2 H+, proton + 3-Phosphoglycerate + 2-Phosphoglycolate  (chloroplast)
   Genes: ATKyr_1_CG10390 and ATKyr_1_5G38030

11. RuBisCO (RBO_h_EXP_11), EC 4.1.1.39
   O2, oxygen + Ribulose 1,5-bisphosphate + 3 rubisco carboxylation/oxygenation constraint + 1.15244 prot_G01442 + 3.0458 prot_G01647 → 2 H+, proton + 3-Phosphoglycerate + 2-Phosphoglycolate  (chloroplast)
   Genes: ATKyr_1_CG10510 and ATKyr_1_5G38010

12. RuBisCO (RBO_h_EXP_12), EC 4.1.1.39
   O2, oxygen + Ribulose 1,5-bisphosphate + 3 rubisco carboxylation/oxygenation constraint + 1.15461 prot_G01501 + 3.0458 prot_G01647 → 2 H+, proton + 3-Phosphoglycerate + 2-Phosphoglycolate  (chloroplast)
   Genes: ATKyr_1_CG10510 and ATKyr_1_5G38020

13. RuBisCO (RBO_h_EXP_13), EC 4.1.1.39
   O2, oxygen + Ribulose 1,5-bisphosphate + 3 rubisco carboxylation/oxygenation constraint + 1.14932 prot_G01280 + 3.0458 prot_G01647 → 2 H+, proton + 3-Phosphoglycerate + 2-Phosphoglycolate  (chloroplast)
   Genes: ATKyr_1_CG10510 and ATKyr_1_5G38030

14. RuBisCO (RBO_h_EXP_14), EC 4.1.1.39
   O2, oxygen + Ribulose 1,5-bisphosphate + 3 rubisco carboxylation/oxygenation constraint + 1.15244 prot_G01442 + 3.0458 prot_G01595 → 2 H+, proton + 3-Phosphoglycerate + 2-Phosphoglycolate  (chloroplast)
   Genes: ATKyr_1_CG10600 and ATKyr_1_5G38010

15. RuBisCO (RBO_h_EXP_15), EC 4.1.1.39
   O2, oxygen + Ribulose 1,5-bisphosphate + 3 rubisco carboxylation/oxygenation constraint + 1.15461 prot_G01501 + 3.0458 prot_G01595 → 2 H+, proton + 3-Phosphoglycerate + 2-Phosphoglycolate  (chloroplast)
   Genes: ATKyr_1_CG10600 and ATKyr_1_5G38020

16. RuBisCO (RBO_h_EXP_16), EC 4.1.1.39
   O2, oxygen + Ribulose 1,5-bisphosphate + 3 rubisco carboxylation/oxygenation constraint + 1.14932 prot_G01280 + 3.0458 prot_G01595 → 2 H+, proton + 3-Phosphoglycerate + 2-Phosphoglycolate  (chloroplast)
   Genes: ATKyr_1_CG10600 and ATKyr_1_5G38030

17. RuBisCO (RBO_h_EXP_2), EC 4.1.1.39
   O2, oxygen + Ribulose 1,5-bisphosphate + 3 rubisco carboxylation/oxygenation constraint + 1.14905 prot_G00267 + 3.0458 prot_G01591 → 2 H+, proton + 3-Phosphoglycerate + 2-Phosphoglycolate  (chloroplast)
   Genes: ATKyr_1_CG10390 and ATKyr_1_1G59830

18. RuBisCO (RBO_h_EXP_3), EC 4.1.1.39
   O2, oxygen + Ribulose 1,5-bisphosphate + 3 rubisco carboxylation/oxygenation constraint + 1.14905 prot_G00267 + 3.0458 prot_G01647 → 2 H+, proton + 3-Phosphoglycerate + 2-Phosphoglycolate  (chloroplast)
   Genes: ATKyr_1_CG10510 and ATKyr_1_1G59830

19. RuBisCO (RBO_h_EXP_4), EC 4.1.1.39
   O2, oxygen + Ribulose 1,5-bisphosphate + 3 rubisco carboxylation/oxygenation constraint + 1.14905 prot_G00267 + 3.0458 prot_G01595 → 2 H+, proton + 3-Phosphoglycerate + 2-Phosphoglycolate  (chloroplast)
   Genes: ATKyr_1_CG10600 and ATKyr_1_1G59830

20. RuBisCO (RBO_h_EXP_5), EC 4.1.1.39
   O2, oxygen + Ribulose 1,5-bisphosphate + 3 rubisco carboxylation/oxygenation constraint + 1.15244 prot_G01442 + 2.68069 prot_G01653 → 2 H+, proton + 3-Phosphoglycerate + 2-Phosphoglycolate  (chloroplast)
   Genes: ATKyr_1_CG10260 and ATKyr_1_5G38010

21. RuBisCO (RBO_h_EXP_6), EC 4.1.1.39
   O2, oxygen + Ribulose 1,5-bisphosphate + 3 rubisco carboxylation/oxygenation constraint + 1.15461 prot_G01501 + 2.68069 prot_G01653 → 2 H+, proton + 3-Phosphoglycerate + 2-Phosphoglycolate  (chloroplast)
   Genes: ATKyr_1_CG10260 and ATKyr_1_5G38020

22. RuBisCO (RBO_h_EXP_7), EC 4.1.1.39
   O2, oxygen + Ribulose 1,5-bisphosphate + 3 rubisco carboxylation/oxygenation constraint + 1.14932 prot_G01280 + 2.68069 prot_G01653 → 2 H+, proton + 3-Phosphoglycerate + 2-Phosphoglycolate  (chloroplast)
   Genes: ATKyr_1_CG10260 and ATKyr_1_5G38030

23. RuBisCO (RBO_h_EXP_8), EC 4.1.1.39
   O2, oxygen + Ribulose 1,5-bisphosphate + 3 rubisco carboxylation/oxygenation constraint + 1.15244 prot_G01442 + 3.0458 prot_G01591 → 2 H+, proton + 3-Phosphoglycerate + 2-Phosphoglycolate  (chloroplast)
   Genes: ATKyr_1_CG10390 and ATKyr_1_5G38010

24. RuBisCO (RBO_h_EXP_9), EC 4.1.1.39
   O2, oxygen + Ribulose 1,5-bisphosphate + 3 rubisco carboxylation/oxygenation constraint + 1.15461 prot_G01501 + 3.0458 prot_G01591 → 2 H+, proton + 3-Phosphoglycerate + 2-Phosphoglycolate  (chloroplast)
   Genes: ATKyr_1_CG10390 and ATKyr_1_5G38020

25. 5,10-Methylenetetrahydrofolate:glycine hydroxymethyltransferase (R00945), EC 2.1.2.1
   H2O, water + Glycine + 5,10-Methylenetetrahydrofolate + 2.68972 prot_G00959 → 5,6,7,8-Tetrahydrofolate + Serine  (chloroplast)
   Genes: ATKyr_1_4G39840

26. 5,10-Methylenetetrahydrofolate:glycine hydroxymethyltransferase (reversible) (R00945_REV), EC 2.1.2.1
   5,6,7,8-Tetrahydrofolate + Serine + 1.50264 prot_G00959 → H2O, water + Glycine + 5,10-Methylenetetrahydrofolate  (chloroplast)
   Genes: ATKyr_1_4G39840

Genes: ATKyr_1_1G72540, ATKyr_1_3G42910, ATKyr_1_4G39840, ATKyr_1_5G36630, ATKyr_1_CG10260, ATKyr_1_1G59830, ATKyr_1_CG10390, ATKyr_1_5G38030, ATKyr_1_CG10510, ATKyr_1_5G38010, ATKyr_1_5G38020, ATKyr_1_CG10600